# D-Amino acid metabolism - Limnohabitans sp. MORI2
KEGG pathway limm00470
Organism: Limnohabitans sp. MORI2 (Prokaryotes > Bacteria > Betaproteobacteria > Limnohabitans)
Projected from a reference pathway through KEGG orthologs, so not all of it need apply to this organism.
Only part of this genome's gene assignments is listed here.
Class: Metabolism > Metabolism of other amino acids

[Reactions]
* L-Alanine <=> D-Alanine (R00401, EC 5.1.1.1). Catalysed by alanine racemase: dadX (LMORI2_00590).
* D-Alanine => D-Alanyl-D-alanine. ATP + 2 D-Alanine <=> ADP + Orthophosphate + D-Alanyl-D-alanine (R01150, EC 6.3.2.4). Catalysed by D-alanine-D-alanine ligase: ddl (LMORI2_04380).
* L-Glutamate <=> D-Glutamate (R00260, EC 5.1.1.3). Catalysed by glutamate racemase: murI (LMORI2_13060).
* D-Phenylalanine => Phenylpyruvate. D-Phenylalanine + H2O + Quinone <=> Phenylpyruvate + Ammonia + Hydroquinone (R01374, EC 1.4.5.1). Catalysed by D-amino-acid dehydrogenase: dadA (LMORI2_14720), dadA3 (LMORI2_18320).
* LL-2,6-Diaminoheptanedioate <=> meso-2,6-Diaminoheptanedioate (R02735, EC 5.1.1.7). Catalysed by diaminopimelate epimerase: dapF (LMORI2_04210).
* meso-2,6-Diaminoheptanedioate => L-Lysine. meso-2,6-Diaminoheptanedioate <=> L-Lysine + CO2 (R00451, EC 4.1.1.20). Catalysed by diaminopimelate decarboxylase: lysA (LMORI2_21940).
